Organism: Homo sapiens
Category: Metabolite Pathway / Metabolic

## Description
A triglyceride (TG, triacylglycerol, TAG, or triacylglyceride) is an ester derived from glycerol and three fatty acids. Triglycerides are the main constituents of body fat in humans and other animals, as well as vegetable fat. They are also present in the blood to enable the bidirectional transference of adipose fat and blood glucose from the liver, and are a major component of human skin oils. (Wikipedia) De novo biosynthesis of triglycerides is also known as the phosphatidic acid pathway, and it is mainly associated with the liver and adipose tissue. All membrane-localized enzymes are coloured dark green in the image. First, dihydroxyacetone phosphate (or glycerone phosphate) from glycolysis is used by the cytosolic enzyme glycerol-3-phosphate dehydrogenase [NAD(+)] to synthesize sn-glycerol 3-phosphate. Second, the mitochondrial outer membrane enzyme glycerol-3-phosphate acyltransferase esterifies an acyl-group to the sn-1 position of sn-glycerol 3-phosphate to form 1-acyl-sn-glycerol 3-phosphate (lysophosphatidic acid or LPA). The next three steps are localized to the endoplasmic reticulum membrane. The enzyme 1-acyl-sn-glycerol-3-phosphate acyltransferase converts LPA into phosphatidic acid (1,2-diacyl-sn-glycerol 3-phosphate) by esterifying an acyl-group to the sn-2 position of the glycerol backbone. Next, magnesium-dependent phosphatidate phosphatase catalyzes the conversion of phosphatidic acid into diacylglycerol. Last, the enzyme diacylglycerol O-acyltransferase synthesizes triacylglycerol from diacylglycerol and a fatty acyl-CoA.

## Steps
1. NADH + Dihydroxyacetone phosphate + Hydrogen Ion => NAD + Glycerol 3-phosphate; enzyme: Glycerol-3-phosphate dehydrogenase [NAD(+)], cytoplasmic (GPD1)
2. Meadoyl-CoA + Glycerol 3-phosphate => Coenzyme A + LPA(20:3(5Z,8Z,11Z)/0:0); enzyme: Glycerol-3-phosphate acyltransferase 1, mitochondrial (GPAM)
3. Nervonoyl-CoA + LPA(20:3(5Z,8Z,11Z)/0:0) => Coenzyme A + PA(20:3(5Z,8Z,11Z)/24:1(15Z)); enzyme: 1-acyl-sn-glycerol-3-phosphate acyltransferase alpha (AGPAT1)
4. PA(20:3(5Z,8Z,11Z)/24:1(15Z)) + Water => DG(20:3(5Z,8Z,11Z)/24:1(15Z)/0:0) + Phosphate; enzyme: Phosphatidate phosphatase LPIN1 (LPIN1)
5. DG(20:3(5Z,8Z,11Z)/24:1(15Z)/0:0) + Eicosapentaenoyl-CoA => Coenzyme A + TG(20:3(5Z,8Z,11Z)/24:1(15Z)/20:5(5Z,8Z,11Z,14Z,17Z)); enzyme: Diacylglycerol O-acyltransferase 1 (DGAT1)

## Linked pathways
Glycolysis via Dihydroxyacetone phosphate

## Proteins
Glycerol-3-phosphate acyltransferase 1, mitochondrial (GPAM, Q9HCL2); Glycerol-3-phosphate dehydrogenase [NAD(+)], cytoplasmic (GPD1, P21695); 1-acyl-sn-glycerol-3-phosphate acyltransferase alpha (AGPAT1, Q99943); Diacylglycerol O-acyltransferase 1 (DGAT1, O75907); Phosphatidate phosphatase LPIN1 (LPIN1, Q14693)

## Metabolites
Coenzyme A; DG(20:3(5Z,8Z,11Z)/24:1(15Z)/0:0); Dihydroxyacetone phosphate; Eicosapentaenoyl-CoA; Glycerol 3-phosphate; Hydrogen Ion; LPA(20:3(5Z,8Z,11Z)/0:0); Meadoyl-CoA; NAD; NADH; Nervonoyl-CoA; PA(20:3(5Z,8Z,11Z)/24:1(15Z)); Phosphate; TG(20:3(5Z,8Z,11Z)/24:1(15Z)/20:5(5Z,8Z,11Z,14Z,17Z)); Water

## References
PMID 18238778, PMID 21873652, PMID 16214399, PMID 8944226, PMID 24549054, PMID 7772607, PMID 14702039, PMID 17974005

Pathway: De Novo Triacylglycerol Biosynthesis TG(20:3(5Z,8Z,11Z)/24:1(15Z)/20:5(5Z,8Z,11Z,14Z,17Z)) (SMP0023216, PW024091)